Cardiolipin Biosynthesis CL(22:5(7Z,10Z,13Z,16Z,19Z)/20:5(5Z,8Z,11Z,14Z,17Z)/20:5(5Z,8Z,11Z,14Z,17Z)/20:2(11Z,14Z)) (SMP0252598)

Organism: Homo sapiens
Category: Metabolite Pathway / Metabolic

Summary:
Cardiolipin (CL) is an important component of the inner mitochondrial membrane where it constitutes about 20% of the total lipid composition. It is essential for the optimal function of numerous enzymes that are involved in mitochondrial energy metabolism (Wikipedia). Cardiolipin biosynthesis occurs mainly in the mitochondria, but there also exists an alternative synthesis route for CDP-diacylglycerol that takes place in the endoplasmic reticulum. This second route may supplement this pathway. All membrane-localized enzymes are coloured dark green in the image. First, dihydroxyacetone phosphate (or glycerone phosphate) from glycolysis is used by the cytosolic enzyme glycerol-3-phosphate dehydrogenase [NAD(+)] to synthesize sn-glycerol 3-phosphate. Second, the mitochondrial outer membrane enzyme glycerol-3-phosphate acyltransferase esterifies an acyl-group to the sn-1 position of sn-glycerol 3-phosphate to form 1-acyl-sn-glycerol 3-phosphate (lysophosphatidic acid or LPA). Third, the enzyme 1-acyl-sn-glycerol-3-phosphate acyltransferase converts LPA into phosphatidic acid (PA or 1,2-diacyl-sn-glycerol 3-phosphate) by esterifying an acyl-group to the sn-2 position of the glycerol backbone. PA is then transferred to the inner mitochondrial membrane to continue cardiolipin synthesis. Fourth, magnesium-dependent phosphatidate cytidylyltransferase catalyzes the conversion of PA into CDP-diacylglycerol. Fifth, CDP-diacylglycerol--glycerol-3-phosphate 3-phosphatidyltransferase synthesizes phosphatidylglycerophosphate (PGP). Sixth, phosphatidylglycerophosphatase and protein-tyrosine phosphatase dephosphorylates PGP to form phosphatidylglycerol (PG). Last, cardiolipin synthase catalyzes the synthesis of cardiolipin by transferring a phosphatidyl group from a second CDP-diacylglycerol to PG. It requires a divalent metal cation cofactor.

Reactions among these elements:
1. Dihydroxyacetone phosphate + NADH => Glycerol 3-phosphate + NAD; catalysed by Glycerol-3-phosphate dehydrogenase [NAD(+)], cytoplasmic (GPD1)
2. Clupanodonoyl-CoA + Glycerol 3-phosphate => Coenzyme A + LysoPA(22:5(7Z,10Z,13Z,16Z,19Z)/0:0); catalysed by Glycerol-3-phosphate acyltransferase (GPAM)

Proteins:
Glycerol-3-phosphate dehydrogenase [NAD(+)], cytoplasmic (GPD1, P21695); 1-Acyl-sn-glycerol-3-phosphate acyltransferase epsilon (AGPAT5, Q9NUQ2); Phosphatidate cytidylyltransferase 2 (CDS2, O95674); CDP-diacylglycerol--glycerol-3-phosphate 3-phosphatidyltransferase, mitochondrial (PGS1, Q32NB8); Phosphatidylglycerophosphatase and protein-tyrosine phosphatase 1 (PTPMT1, Q8WUK0); Cardiolipin synthase (CRLS1, Q9UJA2); Glycerol-3-phosphate acyltransferase

Genes in the diagram:
GPAM

Metabolites:
Clupanodonoyl-CoA; Coenzyme A; Cytidine monophosphate; Cytidine triphosphate; Dihydroxyacetone phosphate; Eicosapentaenoyl-CoA; Glycerol 3-phosphate; Hydrogen Ion; LysoPA(22:5(7Z,10Z,13Z,16Z,19Z)/0:0); NAD; NADH; PA(22:5(7Z,10Z,13Z,16Z,19Z)/20:5(5Z,8Z,11Z,14Z,17Z)); PG(16:0/16:0); Phosphate; Pyrophosphate; Water

References:
PMID 16678169, PMID 21173190, PMID 22409430, PMID 18238778, PMID 16460752, PMID 24549054, PMID 7772607, PMID 14702039, PMID 17974005